One subsystem of Path2Models BMID000000140871, a genome-scale metabolic model of Archaeoglobus fulgidus (strain ATCC 49558 / VC-16 / DSM 4304 / JCM 9628 / NBRC 100126): 1 reaction and 1 gene.
The model assigns no subsystems; reactions are grouped by the KEGG pathway of their KEGG reaction, so a group may be only a fragment of its pathway. Arrows are two-way because the pipeline did not curate directions.

- H(+) + L-dopa zwitterion ⇌ CO(2) + dopamine in the intracellular. 3,4-Dihydroxy-L-phenylalanine carboxy-lyase (EC 4.1.1.25, 4.1.1.28), encoded by mfnA.

Subsystem: Betalain biosynthesis